superpathway of glyoxylate cycle and fatty acid degradation in an organism or community that the file does not name
Subsystem of HS (PaulineGHG/aucomana), a genome-scale metabolic model of an organism or community that the file does not name. It holds 4 reactions and 18 genes.

1. fumarate hydratase (FUMHYDR-RXN)
   (S)-malate <-> H2O + fumarate  (cytosol)
   Genes: (CP000802_1_1678) or (CP000802_1_1679) or (CP000802_1_4362)

2. fumarate reductase, iron-sulfur protein (RXN-14971)
   an electron-transfer quinone + succinate <-> an electron-transfer quinol + fumarate  (cytosol)
   Genes: (CP000802_1_4396) or (CP000802_1_4397) or (CP000802_1_0770) or (CP000802_1_0769) or (CP000802_1_0116) or (CP000802_1_4394) or (CP000802_1_0768) or (CP000802_1_4395) or (CP000802_1_0767)

3. malate/L-lactate dehydrogenase (MALATE-DEH-RXN)
   (S)-malate + NAD+ <-> oxaloacetate + NADH + H+  (cytosol)
   Genes: (CP000802_1_0853) or (CP000802_1_2338) or (CP000802_1_1557) or (CP000802_1_3427) or (CP000802_1_3782)

4. phosphoenolpyruvate carboxykinase (ATP) (PEPCARBOXYKIN-RXN)
   oxaloacetate + ATP -> phosphoenolpyruvate + ADP + CO2  (cytosol)
   Genes: CP000802_1_3602